AGORA2 Tyzzerella nov ERR171258: Methionine and cysteine metabolism
Organism: Tyzzerella nov ERR171258
12 reactions and 13 genes.

- S-Adenosyl-L-homocysteine + H2O <=> Adenine + S-Ribosyl-L-homocysteine in the cytosol. S-adenosylhomocysteine nucleosidase reversible (EC 3.2.2.9), encoded by (ERR171258.contigs.RAST.CDS.2091 or ERR171258.contigs.RAST.CDS.452) and (ERR171258.contigs.RAST.CDS.2091 or ERR171258.contigs.RAST.CDS.452).
- S-Ribosyl-L-homocysteine => 4,5-dihydroxy-2,3-pentanedione + L-homocysteine in the cytosol. S-ribosylhomocysteine cleavage enzyme (EC 4.4.1.21), encoded by ERR171258.contigs.RAST.CDS.1353.
- O-Acetyl-L-homoserine + Reduced thioredoxin + thiosulfate(2-) <=> Acetate + H+ + L-homocysteine + Sulfite + Oxidized thioredoxin in the cytosol. O-Acetyl-L-homoserine acetate-lyase (EC 2.5.1.49), encoded by ERR171258.contigs.RAST.CDS.951 or ERR171258.contigs.RAST.CDS.2311.
- O-Acetyl-L-serine + Reduced thioredoxin + thiosulfate(2-) <=> Acetate + L-cysteine + H+ + Sulfite + Oxidized thioredoxin in the cytosol. cysteine synthase (Thiosulfate) (EC 2.5.1.47), encoded by ERR171258.contigs.RAST.CDS.409.
- 5-Methyltetrahydrofolate + L-homocysteine <=> H+ + L-methionine + 5,6,7,8-Tetrahydrofolate in the cytosol. 5-MethyltetrahydrofolateL-homocysteine S-methyltransferase (EC 2.1.1.13), encoded by ERR171258.contigs.RAST.CDS.1269 or ERR171258.contigs.RAST.CDS.1270.
- ATP + H2O + L-methionine => S-Adenosyl-L-methionine + phosphate + Diphosphate in the cytosol. Methionine Adenosyltransferase (EC 2.5.1.6), encoded by ERR171258.contigs.RAST.CDS.1766.
- O-Acetyl-L-homoserine + Hydrogen sulfide => Acetate + H+ + L-homocysteine in the cytosol. O-acetylhomoserine (thiol)-lyase (EC 2.5.1.49), encoded by ERR171258.contigs.RAST.CDS.951 or ERR171258.contigs.RAST.CDS.2311.
- L-homoserine + Succinyl-CoA => CoA + O-Succinyl-L-homoserine in the cytosol. homoserine O-succinyltransferase (EC 2.3.1.46), encoded by ERR171258.contigs.RAST.CDS.2468.
- Hydrogen sulfide + O-Succinyl-L-homoserine => H+ + L-homocysteine + Succinate in the cytosol. O-succinylhomoserine lyase (H2S), irreversible (EC 4.2.99.9), encoded by ERR171258.contigs.RAST.CDS.2311 or ERR171258.contigs.RAST.CDS.951.
- Acetyl-CoA + L-serine => O-Acetyl-L-serine + CoA in the cytosol. Serine acetyltransferase (EC 2.3.1.30), encoded by ERR171258.contigs.RAST.CDS.2488.
- O-Acetyl-L-serine + Hydrogen sulfide => Acetate + L-cysteine + H+ in the cytosol. cysteine synthase (EC 2.5.1.47), encoded by ERR171258.contigs.RAST.CDS.409.
- L-serine => Ammonium + Pyruvate in the cytosol. L-Serine Ammonia-Lyase Ec:4.3.1.17, encoded by ERR171258.contigs.RAST.CDS.1671 and ERR171258.contigs.RAST.CDS.1670.

Genes: ERR171258.contigs.RAST.CDS.2091, ERR171258.contigs.RAST.CDS.452, ERR171258.contigs.RAST.CDS.951, ERR171258.contigs.RAST.CDS.2311, ERR171258.contigs.RAST.CDS.409, ERR171258.contigs.RAST.CDS.2468, ERR171258.contigs.RAST.CDS.1766, ERR171258.contigs.RAST.CDS.1269, ERR171258.contigs.RAST.CDS.1270, ERR171258.contigs.RAST.CDS.1353, ERR171258.contigs.RAST.CDS.2488, ERR171258.contigs.RAST.CDS.1671, ERR171258.contigs.RAST.CDS.1670